One subsystem of AGORA 1.03 Pseudomonas oleovorans MOIL14HWK12, a genome-scale metabolic model of Pseudomonas oleovorans MOIL14HWK12: 190 reactions and 25 genes (part 2 of 2).

reaction | equation | compartment | EC | gene rule | PMID
anteisoheptadecanoyl-phosphatidate cytidylyltransferase | CTP + H+ + 1,2-dianteisoheptadecanoyl-sn-glycerol 3-phosphate (14-methyl-hexadecanoyl, anteiso-C17) → CDP-1,2-dianteisoheptadecanoylglycerol (14-methyl-hexadecanoyl, anteiso-C17) + Diphosphate | cytosol | - | g.206609.CDS.2445 | -
anteisoheptadecanoyl-CDPdiacylglycerolsn-glycerol-3-phosphate 3-phosphatidyltransferase | CDP-1,2-dianteisoheptadecanoylglycerol (14-methyl-hexadecanoyl, anteiso-C17) + Glycerol 3-phosphate → CMP + H+ + Phosphatidylglycerophosphate (14-methyl-hexadecanoyl, anteiso-C17) | cytosol | - | g.206609.CDS.1727 | -
anteisoheptadecanoyl-Phosphatidylglycerophosphate phosphohydrolase | H2O + Phosphatidylglycerophosphate (14-methyl-hexadecanoyl, anteiso-C17) → Phosphatidylglycerol (14-methyl-hexadecanoyl, anteiso-C17) + phosphate | cytosol | - | g.206609.CDS.3852 | -
anteisoheptadecanoyl-CDPdiacylglycerol-serine O-phosphatidyltransferase | CDP-1,2-dianteisoheptadecanoylglycerol (14-methyl-hexadecanoyl, anteiso-C17) + L-serine → CMP + H+ + Phosphatidylserine (14-methyl-hexadecanoyl, anteiso-C17) | cytosol | - | g.206609.CDS.1060 | -
anteisoheptadecanoyl-phosphatidylserine decarboxylase | H+ + Phosphatidylserine (14-methyl-hexadecanoyl, anteiso-C17) → CO2 + Phosphatidylethanolamine (14-methyl-hexadecanoyl, anteiso-C17) | cytosol | - | g.206609.CDS.3071 | -
isotetradecanoyl-glycerol-3-phosphate O-acyltransferase | Glycerol 3-phosphate + H+ + fa1coa,Iso-C14:0 CoA Isotetradecanoyl-CoA → 1-isotetradecanoyl-sn-glycerol 3-phosphate (12-methyl-tridecanoyl, iso-C14) + CoA | cytosol | - | g.206609.CDS.4588 or (g.206609.CDS.656 and g.206609.CDS.1729) | -
isotetradecanoyl-1-acylglycerol-3-phosphate O-acyltransferase | 1-isotetradecanoyl-sn-glycerol 3-phosphate (12-methyl-tridecanoyl, iso-C14) + fa1coa,Iso-C14:0 CoA Isotetradecanoyl-CoA → CoA + H+ + 1,2-diisotetradecanoyl-sn-glycerol 3-phosphate (12-methyl-tridecanoyl, iso-C14) | cytosol | - | g.206609.CDS.2380 or g.206609.CDS.3435 | -
isotetradecanoyl-phosphatidate cytidylyltransferase | CTP + H+ + 1,2-diisotetradecanoyl-sn-glycerol 3-phosphate (12-methyl-tridecanoyl, iso-C14) → CDP-1,2-diisotetradecanoylglycerol (12-methyl-tridecanoyl, iso-C14) + Diphosphate | cytosol | - | g.206609.CDS.2445 | -
isotetradecanoyl-CDPdiacylglycerolsn-glycerol-3-phosphate 3-phosphatidyltransferase | CDP-1,2-diisotetradecanoylglycerol (12-methyl-tridecanoyl, iso-C14) + Glycerol 3-phosphate → CMP + H+ + Phosphatidylglycerophosphate (12-methyltridecanoyl, iso-C14) | cytosol | - | g.206609.CDS.1727 | -
isotetradecanoyl-Phosphatidylglycerophosphate phosphohydrolase | H2O + Phosphatidylglycerophosphate (12-methyltridecanoyl, iso-C14) → Phosphatidylglycerol (12-methyltridecanoyl, iso-C14) + phosphate | cytosol | - | g.206609.CDS.3852 | -
isotetradecanoyl-CDPdiacylglycerol-serine O-phosphatidyltransferase | CDP-1,2-diisotetradecanoylglycerol (12-methyl-tridecanoyl, iso-C14) + L-serine → CMP + H+ + Phosphatidylserine (12-methyl-tridecanoyl, iso-C14) | cytosol | - | g.206609.CDS.1060 | -
isotetradecanoyl-phosphatidylserine decarboxylase | H+ + Phosphatidylserine (12-methyl-tridecanoyl, iso-C14) → CO2 + Phosphatidylethanolamine (12-methyl-tridecanoyl, iso-C14) | cytosol | - | g.206609.CDS.3071 | -
isopentadecanoyl-glycerol-3-phosphate O-acyltransferase | Glycerol 3-phosphate + H+ + fa3coa,Iso-C15:0 CoA Isopentadecanoyl-CoA → 1-isopentadecanoyl-sn-glycerol 3-phosphate (13-methyl-tetradecanoyl, iso-C15) + CoA | cytosol | - | g.206609.CDS.4588 or (g.206609.CDS.656 and g.206609.CDS.1729) | -
isopentadecanoyl-1-acylglycerol-3-phosphate O-acyltransferase | 1-isopentadecanoyl-sn-glycerol 3-phosphate (13-methyl-tetradecanoyl, iso-C15) + fa3coa,Iso-C15:0 CoA Isopentadecanoyl-CoA → CoA + H+ + 1,2-diisopentadecanoyl-sn-glycerol 3-phosphate (13-methyl-tetradecanoyl, iso-C15) | cytosol | - | g.206609.CDS.3435 or g.206609.CDS.2380 | -
isopentadecanoyl-phosphatidate cytidylyltransferase | CTP + H+ + 1,2-diisopentadecanoyl-sn-glycerol 3-phosphate (13-methyl-tetradecanoyl, iso-C15) → CDP-1,2-diisopentadecanoylglycerol (13-methyl-tetradecanoyl, iso-C15) + Diphosphate | cytosol | - | g.206609.CDS.2445 | -
isopentadecanoyl-CDPdiacylglycerolsn-glycerol-3-phosphate 3-phosphatidyltransferase | CDP-1,2-diisopentadecanoylglycerol (13-methyl-tetradecanoyl, iso-C15) + Glycerol 3-phosphate → CMP + H+ + Phosphatidylglycerophosphate (13-methyltetradecanoyl, iso-C15) | cytosol | - | g.206609.CDS.1727 | -
isopentadecanoyl-Phosphatidylglycerophosphate phosphohydrolase | H2O + Phosphatidylglycerophosphate (13-methyltetradecanoyl, iso-C15) → Phosphatidylglycerol (13-methyltetradecanoyl, iso-C15) + phosphate | cytosol | - | g.206609.CDS.3852 | -
isopentadecanoyl-CDPdiacylglycerol-serine O-phosphatidyltransferase | CDP-1,2-diisopentadecanoylglycerol (13-methyl-tetradecanoyl, iso-C15) + L-serine → CMP + H+ + Phosphatidylserine (13-methyl-tetradecanoyl, iso-C15) | cytosol | - | g.206609.CDS.1060 | -
isopentadecanoyl-phosphatidylserine decarboxylase | H+ + Phosphatidylserine (13-methyl-tetradecanoyl, iso-C15) → CO2 + Phosphatidylethanolamine (13-methyl-tetradecanoyl, iso-C15) | cytosol | - | g.206609.CDS.3071 | -
isohexadecanoyl-glycerol-3-phosphate O-acyltransferase | Glycerol 3-phosphate + H+ + fa6coa,Iso-C16:0 CoA Isohexadecanoyl-CoA → 1-isohexadecanoyl-sn-glycerol 3-phosphate (14-methyl-pentadecanoyl, iso-C16) + CoA | cytosol | - | g.206609.CDS.4588 or (g.206609.CDS.1729 and g.206609.CDS.656) | -
isohexadecanoyl-1-acylglycerol-3-phosphate O-acyltransferase | 1-isohexadecanoyl-sn-glycerol 3-phosphate (14-methyl-pentadecanoyl, iso-C16) + fa6coa,Iso-C16:0 CoA Isohexadecanoyl-CoA → CoA + H+ + 1,2-diisohexadecanoyl-sn-glycerol 3-phosphate (14-methyl-pentadecanoyl, iso-C16) | cytosol | - | g.206609.CDS.3435 or g.206609.CDS.2380 | -
isohexadecanoyl-phosphatidate cytidylyltransferase | CTP + H+ + 1,2-diisohexadecanoyl-sn-glycerol 3-phosphate (14-methyl-pentadecanoyl, iso-C16) → CDP-1,2-diisohexadecanoylglycerol (14-methyl-pentadecanoyl, iso-C16) + Diphosphate | cytosol | - | g.206609.CDS.2445 | -
isohexadecanoyl-CDPdiacylglycerolsn-glycerol-3-phosphate 3-phosphatidyltransferase | CDP-1,2-diisohexadecanoylglycerol (14-methyl-pentadecanoyl, iso-C16) + Glycerol 3-phosphate → CMP + H+ + Phosphatidylglycerophosphate (14-methylpentadecanoyl, iso-C16) | cytosol | - | g.206609.CDS.1727 | -
isohexadecanoyl-Phosphatidylglycerophosphate phosphohydrolase | H2O + Phosphatidylglycerophosphate (14-methylpentadecanoyl, iso-C16) → Phosphatidylglycerol (14-methylpentadecanoyl, iso-C16) + phosphate | cytosol | - | g.206609.CDS.3852 | -
isohexadecanoyl-CDPdiacylglycerol-serine O-phosphatidyltransferase | CDP-1,2-diisohexadecanoylglycerol (14-methyl-pentadecanoyl, iso-C16) + L-serine → CMP + H+ + Phosphatidylserine (14-methyl-pentadecanoyl, iso-C16) | cytosol | - | g.206609.CDS.1060 | -
isohexadecanoyl-phosphatidylserine decarboxylase | H+ + Phosphatidylserine (14-methyl-pentadecanoyl, iso-C16) → CO2 + Phosphatidylethanolamine (14-methyl-pentadecanoyl, iso-C16) | cytosol | - | g.206609.CDS.3071 | -
isoheptadecanoyl-glycerol-3-phosphate O-acyltransferase | Glycerol 3-phosphate + fa11coa, Iso-C17:0 CoA Isoheptadecanoyl-CoA → 1-isoheptadecanoyl-sn-glycerol 3-phosphate (15-methyl-hexadecanoyl, iso-C17) + CoA | cytosol | - | g.206609.CDS.4588 or (g.206609.CDS.656 and g.206609.CDS.1729) | -
isoheptadecanoyl-1-acylglycerol-3-phosphate O-acyltransferase | 1-isoheptadecanoyl-sn-glycerol 3-phosphate (15-methyl-hexadecanoyl, iso-C17) + fa11coa, Iso-C17:0 CoA Isoheptadecanoyl-CoA → CoA + 1,2-diisoheptadecanoyl-sn-glycerol 3-phosphate (15-methyl-hexadecanoyl, iso-C17) | cytosol | - | g.206609.CDS.3435 or g.206609.CDS.2380 | -
isoheptadecanoyl-phosphatidate cytidylyltransferase | CTP + H+ + 1,2-diisoheptadecanoyl-sn-glycerol 3-phosphate (15-methyl-hexadecanoyl, iso-C17) → CDP-1,2-diisoheptadecanoylglycerol (15-methyl-hexadecanoyl, iso-C17) + Diphosphate | cytosol | - | g.206609.CDS.2445 | -
isoheptadecanoyl-CDPdiacylglycerolsn-glycerol-3-phosphate 3-phosphatidyltransferase | CDP-1,2-diisoheptadecanoylglycerol (15-methyl-hexadecanoyl, iso-C17) + Glycerol 3-phosphate → CMP + H+ + Phosphatidylglycerophosphate (15-methyl-hexadecanoyl, iso-C17) | cytosol | - | g.206609.CDS.1727 | -
isoheptadecanoyl-Phosphatidylglycerophosphate phosphohydrolase | H2O + Phosphatidylglycerophosphate (15-methyl-hexadecanoyl, iso-C17) → Phosphatidylglycerol (15-methyl-hexadecanoyl, iso-C17) + phosphate | cytosol | - | g.206609.CDS.3852 | -
isoheptadecanoyl-CDPdiacylglycerol-serine O-phosphatidyltransferase | CDP-1,2-diisoheptadecanoylglycerol (15-methyl-hexadecanoyl, iso-C17) + L-serine → CMP + H+ + Phosphatidylserine (15-methyl-hexadecanoyl, iso-C17) | cytosol | - | g.206609.CDS.1060 | -
isoheptadecanoyl-phosphatidylserine decarboxylase | H+ + Phosphatidylserine (15-methyl-hexadecanoyl, iso-C17) → CO2 + Phosphatidylethanolamine (15-methyl-hexadecanoyl, iso-C17) | cytosol | - | g.206609.CDS.3071 | -
Glycerol-3-Phosphate Dehydrogenase (NAD) | Glycerol 3-phosphate + NAD+ ⇌ Dihydroxyacetone phosphate + H+ + NADH | cytosol | 1.1.1.8, 1.1.1.94 | g.206609.CDS.352 or g.206609.CDS.352 | -
glycerol-3-phosphate dehydrogenase (NADP) | Glycerol 3-phosphate + NADP+ ⇌ Dihydroxyacetone phosphate + H+ + NADPH | cytosol | 1.1.1.94 | g.206609.CDS.352 or g.206609.CDS.352 | -
glycerol-3-phosphate dehydrogenase (ubiquinone-8) | Glycerol 3-phosphate + Ubiquinone-8 → Dihydroxyacetone phosphate + Ubiquinol-8 | cytosol | - | g.206609.CDS.3887 | -
glycerol-3-phosphate dehydrogenase (menaquinone-8) | Glycerol 3-phosphate + Menaquinone 8 → Dihydroxyacetone phosphate + Menaquinol 8 | cytosol | - | g.206609.CDS.3887 | -
glycerol-3-phosphate dehydrogenase (demethylmenaquinone-8) | 2-Demethylmenaquinone 8 + Glycerol 3-phosphate → 2-Demethylmenaquinol 8 + Dihydroxyacetone phosphate | cytosol | 1.1.99.5 | g.206609.CDS.3887 | -
glycerol 3 phosphate dehydrogenase FAD irreversible | FAD + Glycerol 3-phosphate → Dihydroxyacetone phosphate + FADH2 | cytosol | - | g.206609.CDS.3887 | -
Phosphatidylserine syntase (n-C14:0) | CDP-1,2-ditetradecanoylglycerol + L-serine → CMP + H+ + phosphatidylserine (ditetradecanoyl, n-C14:0) | cytosol | - | g.206609.CDS.1060 | -
Phosphatidylserine decarboxylase (n-C14:0) | H+ + phosphatidylserine (ditetradecanoyl, n-C14:0) → CO2 + phosphatidylethanolamine (ditetradecanoyl, n-C14:0) | cytosol | - | g.206609.CDS.3071 | -
diacylglycerol kinase (n-C12:0) | 1,2-Diacyl-sn-glycerol (didodecanoyl, n-C12:0) + ATP → ADP + H+ + 1,2-didodecanoyl-sn-glycerol 3-phosphate | cytosol | - | g.206609.CDS.2885 | -
diacylglycerol kinase (n-C14:0) | 1,2-Diacyl-sn-glycerol (ditetradecanoyl, n-C14:0) + ATP → ADP + H+ + 1,2-ditetradecanoyl-sn-glycerol 3-phosphate | cytosol | - | g.206609.CDS.2885 | -
diacylglycerol kinase (n-C14:1) | 1,2-Diacyl-sn-glycerol (ditetradec-7-enoyl, n-C14:1) + ATP → ADP + H+ + 1,2-ditetradec-7-enoyl-sn-glycerol 3-phosphate | cytosol | - | g.206609.CDS.2885 | -
diacylglycerol kinase (n-C16:0) | 1,2-Diacyl-sn-glycerol (dihexadecanoyl, n-C16:0) + ATP → ADP + H+ + 1,2-dihexadecanoyl-sn-glycerol 3-phosphate | cytosol | 2.7.1.107 | g.206609.CDS.2885 | -
diacylglycerol kinase (n-C16:1) | 1,2-Diacyl-sn-glycerol (dihexadec-9-enoyl, n-C16:1) + ATP → ADP + H+ + 1,2-dihexadec-9-enoyl-sn-glycerol 3-phosphate | cytosol | - | g.206609.CDS.2885 | -
diacylglycerol kinase (n-C18:0) | 1,2-Diacyl-sn-glycerol (dioctadecanoyl, n-C18:0) + ATP → ADP + H+ + 1,2-dioctadecanoyl-sn-glycerol 3-phosphate | cytosol | - | g.206609.CDS.2885 | -
diacylglycerol kinase (n-C18:1) | 1,2-Diacyl-sn-glycerol (dioctadec-11-enoyl, n-C18:1) + ATP → ADP + H+ + 1,2-dioctadec-11-enoyl-sn-glycerol 3-phosphate | cytosol | - | g.206609.CDS.2885 | -
dihydroxyacetone kinase | ATP + glycerone → ADP + Dihydroxyacetone phosphate + H+ | cytosol | 2.7.1.29 | g.206609.CDS.4579 | -
Glycerophosphodiester Phosphodiesterase (Glycerophosphocholine) | sn-Glycero-3-phosphocholine + H2O → Choline + Glycerol 3-phosphate + H+ | cytosol | 3.1.4.2, 3.1.4.46 | g.206609.CDS.4389 or g.206609.CDS.750 | -
anteisoheptadecanoyl-Diacylglycerol kinase | 1,2-Dianteisoheptadecanoyl-sn-glycerol + ATP → ADP + H+ + 1,2-dianteisoheptadecanoyl-sn-glycerol 3-phosphate (14-methyl-hexadecanoyl, anteiso-C17) | cytosol | - | g.206609.CDS.2885 | -
anteisopentadecanoyl-Diacylglycerol kinase | 1,2-Dianteisopentadecanoyl-sn-glycerol + ATP → ADP + H+ + 1,2-dianteisopentadecanoyl-sn-glycerol 3-phosphate (12-methyl-tetradecanoyl, anteiso-C15) | cytosol | - | g.206609.CDS.2885 | -
isoheptadecanoyl-Diacylglycerol kinase | 1,2-Diisoheptadecanoyl-sn-glycerol + ATP → ADP + H+ + 1,2-diisoheptadecanoyl-sn-glycerol 3-phosphate (15-methyl-hexadecanoyl, iso-C17) | cytosol | - | g.206609.CDS.2885 | -
isohexadecanoyl-Diacylglycerol kinase | 1,2-Diisohexadecanoyl-sn-glycerol + ATP → ADP + H+ + 1,2-diisohexadecanoyl-sn-glycerol 3-phosphate (14-methyl-pentadecanoyl, iso-C16) | cytosol | - | g.206609.CDS.2885 | -
isopentadecanoyl-Diacylglycerol kinase | 1,2-Diisopentadecanoyl-sn-glycerol + ATP → ADP + H+ + 1,2-diisopentadecanoyl-sn-glycerol 3-phosphate (13-methyl-tetradecanoyl, iso-C15) | cytosol | - | g.206609.CDS.2885 | -
isotetradecanoyl-Diacylglycerol kinase | 1,2-Diisotetradecanoyl-sn-glycerol + ATP → ADP + H+ + 1,2-diisotetradecanoyl-sn-glycerol 3-phosphate (12-methyl-tridecanoyl, iso-C14) | cytosol | - | g.206609.CDS.2885 | -
Lysophospholipase L1 (2-acylglycerophosphoethanolamine, n-C12:0) | 1-Acyl-sn-glycero-3-phosphoethanolamine (n-C12:0) + H2O → laurate + sn-Glycero-3-phosphoethanolamine + H+ | cytosol | - | g.206609.CDS.3399 | -
Glycerophosphodiester phosphodiesterase (Glycerophosphoethanolamine) | sn-Glycero-3-phosphoethanolamine + H2O → Ethanolamine + Glycerol 3-phosphate + H+ | cytosol | 3.1.4.2, 3.1.4.46 | g.206609.CDS.750 or g.206609.CDS.4389 | -
Lysophospholipase L1 (2-acylglycerophosphoethanolamine, n-C14:0) | 1-Acyl-sn-glycero-3-phosphoethanolamine (n-C14:0) + H2O → sn-Glycero-3-phosphoethanolamine + H+ + tetradecanoate (n-C14:0) | cytosol | - | g.206609.CDS.3399 | -
Lysophospholipase L1 (2-acylglycerophosphoethanolamine, n-C14:1) | 1-Acyl-sn-glycero-3-phosphoethanolamine (n-C14:1) + H2O → sn-Glycero-3-phosphoethanolamine + H+ + tetradecenoate (n-C14:1) | cytosol | - | g.206609.CDS.3399 | -
Lysophospholipase L1 (2-acylglycerophosphoethanolamine, n-C16:0) | 1-Acyl-sn-glycero-3-phosphoethanolamine (n-C16:0) + H2O → sn-Glycero-3-phosphoethanolamine + H+ + Hexadecanoate (n-C16:0) | cytosol | - | g.206609.CDS.3399 | -
Lysophospholipase L1 (2-acylglycerophosphoethanolamine, n-C16:1) | 1-Acyl-sn-glycero-3-phosphoethanolamine (n-C16:1) + H2O → sn-Glycero-3-phosphoethanolamine + H+ + Hexadecenoate (n-C16:1) | cytosol | - | g.206609.CDS.3399 | -
Lysophospholipase L1 (2-acylglycerophosphoethanolamine, n-C18:0) | 1-Acyl-sn-glycero-3-phosphoethanolamine (n-C18:0) + H2O → sn-Glycero-3-phosphoethanolamine + H+ + octadecanoate (n-C18:0) | cytosol | - | g.206609.CDS.3399 | -
Lysophospholipase L1 (2-acylglycerophosphoethanolamine, n-C18:1) | 1-Acyl-sn-glycero-3-phosphoethanolamine (n-C18:1) + H2O → sn-Glycero-3-phosphoethanolamine + H+ + octadecenoate (n-C18:1) | cytosol | - | g.206609.CDS.3399 | -
Lysophospholipase L1 (2-acylglycerophosphoglycerol, n-C12:0) | 1-Acyl-sn-glycero-3-phosphoglycerol (n-C12:0) + H2O → laurate + Glycerophosphoglycerol + H+ | cytosol | - | g.206609.CDS.3399 | -
Glycerophosphodiester phosphodiesterase (Glycerophosphoglycerol) | Glycerophosphoglycerol + H2O → Glycerol 3-phosphate + Glycerol + H+ | cytosol | 3.1.4.46 | g.206609.CDS.4389 or g.206609.CDS.750 | -
Lysophospholipase L1 (2-acylglycerophosphoglycerol, n-C14:0) | 1-Acyl-sn-glycero-3-phosphoglycerol (n-C14:0) + H2O → Glycerophosphoglycerol + H+ + tetradecanoate (n-C14:0) | cytosol | - | g.206609.CDS.3399 | -
Lysophospholipase L1 (2-acylglycerophosphoglycerol, n-C14:1) | 1-Acyl-sn-glycero-3-phosphoglycerol (n-C14:1) + H2O → Glycerophosphoglycerol + H+ + tetradecenoate (n-C14:1) | cytosol | - | g.206609.CDS.3399 | -
Lysophospholipase L1 (2-acylglycerophosphoglycerol, n-C16:0) | 1-Acyl-sn-glycero-3-phosphoglycerol (n-C16:0) + H2O → Glycerophosphoglycerol + H+ + Hexadecanoate (n-C16:0) | cytosol | - | g.206609.CDS.3399 | -
Lysophospholipase L1 (2-acylglycerophosphoglycerol, n-C16:1) | 1-Acyl-sn-glycero-3-phosphoglycerol (n-C16:1) + H2O → Glycerophosphoglycerol + H+ + Hexadecenoate (n-C16:1) | cytosol | - | g.206609.CDS.3399 | -
Lysophospholipase L1 (2-acylglycerophosphoglycerol, n-C18:0) | 1-Acyl-sn-glycero-3-phosphoglycerol (n-C18:0) + H2O → Glycerophosphoglycerol + H+ + octadecanoate (n-C18:0) | cytosol | - | g.206609.CDS.3399 | -
Lysophospholipase L1 (2-acylglycerophosphoglycerol, n-C18:1) | 1-Acyl-sn-glycero-3-phosphoglycerol (n-C18:1) + H2O → Glycerophosphoglycerol + H+ + octadecenoate (n-C18:1) | cytosol | - | g.206609.CDS.3399 | -
Lysophospholipase L2 (2-acylglycerophosphotidate, n-C12:0) | 2-dodecanoyl-sn-glycerol 3-phosphate + H2O → laurate + Glycerol 3-phosphate + 2 H+ | cytosol | 3.1.1.5 | g.206609.CDS.3399 | -
Lysophospholipase L2 (2-acylglycerophosphotidate, n-C14:0) | 2-tetradecanoyl-sn-glycerol 3-phosphate + H2O → Glycerol 3-phosphate + 2 H+ + tetradecanoate (n-C14:0) | cytosol | 3.1.1.5 | g.206609.CDS.3399 | -
Lysophospholipase L2 (2-acylglycerophosphotidate, n-C14:1) | 2-tetradec-7-enoyl-sn-glycerol 3-phosphate + H2O → Glycerol 3-phosphate + 2 H+ + tetradecenoate (n-C14:1) | cytosol | 3.1.1.5 | g.206609.CDS.3399 | -
Lysophospholipase L2 (2-acylglycerophosphotidate, n-C16:0) | 2-hexadecanoyl-sn-glycerol 3-phosphate + H2O → Glycerol 3-phosphate + 2 H+ + Hexadecanoate (n-C16:0) | cytosol | 3.1.1.5 | g.206609.CDS.3399 | -
Lysophospholipase L2 (2-acylglycerophosphotidate, n-C16:1) | 2-hexadec-9-enoyl-sn-glycerol 3-phosphate + H2O → Glycerol 3-phosphate + 2 H+ + Hexadecenoate (n-C16:1) | cytosol | - | g.206609.CDS.3399 | -
Lysophospholipase L2 (2-acylglycerophosphotidate, n-C18:0) | 2-octadecanoyl-sn-glycerol 3-phosphate + H2O → Glycerol 3-phosphate + 2 H+ + octadecanoate (n-C18:0) | cytosol | 3.1.1.5 | g.206609.CDS.3399 | -
Lysophospholipase L2 (2-acylglycerophosphotidate, n-C18:1) | 2-octadec-11-enoyl-sn-glycerol 3-phosphate + H2O → Glycerol 3-phosphate + 2 H+ + octadecenoate (n-C18:1) | cytosol | - | g.206609.CDS.3399 | -
Lysophospholipase L2 (2-acylglycerophosphoethanolamine, n-C12:0) | 2-Acyl-sn-glycero-3-phosphoethanolamine (n-C12:0) + H2O → laurate + sn-Glycero-3-phosphoethanolamine + H+ | cytosol | - | g.206609.CDS.3399 | -
Lysophospholipase L2 (2-acylglycerophosphoethanolamine, n-C14:0) | 2-Acyl-sn-glycero-3-phosphoethanolamine (n-C14:0) + H2O → sn-Glycero-3-phosphoethanolamine + H+ + tetradecanoate (n-C14:0) | cytosol | - | g.206609.CDS.3399 | -
Lysophospholipase L2 (2-acylglycerophosphoethanolamine, n-C14:1) | 2-Acyl-sn-glycero-3-phosphoethanolamine (n-C14:1) + H2O → sn-Glycero-3-phosphoethanolamine + H+ + tetradecenoate (n-C14:1) | cytosol | - | g.206609.CDS.3399 | -
Lysophospholipase L2 (2-acylglycerophosphoethanolamine, n-C16:0) | 2-Acyl-sn-glycero-3-phosphoethanolamine (n-C16:0) + H2O → sn-Glycero-3-phosphoethanolamine + H+ + Hexadecanoate (n-C16:0) | cytosol | 3.1.1.5 | g.206609.CDS.3399 | -
Lysophospholipase L2 (2-acylglycerophosphoethanolamine, n-C16:1) | 2-Acyl-sn-glycero-3-phosphoethanolamine (n-C16:1) + H2O → sn-Glycero-3-phosphoethanolamine + H+ + Hexadecenoate (n-C16:1) | cytosol | - | g.206609.CDS.3399 | -
Lysophospholipase L2 (2-acylglycerophosphoethanolamine, n-C18:0) | 2-Acyl-sn-glycero-3-phosphoethanolamine (n-C18:0) + H2O → sn-Glycero-3-phosphoethanolamine + H+ + octadecanoate (n-C18:0) | cytosol | 3.1.1.5 | g.206609.CDS.3399 | -
Lysophospholipase L2 (2-acylglycerophosphoethanolamine, n-C18:1) | 2-Acyl-sn-glycero-3-phosphoethanolamine (n-C18:1) + H2O → sn-Glycero-3-phosphoethanolamine + H+ + octadecenoate (n-C18:1) | cytosol | - | g.206609.CDS.3399 | -
Lysophospholipase L2 (2-acylglycerophosphoglycerol, n-C12:0) | 2-Acyl-sn-glycero-3-phosphoglycerol (n-C12:0) + H2O → laurate + Glycerophosphoglycerol + H+ | cytosol | - | g.206609.CDS.3399 | -
Lysophospholipase L2 (2-acylglycerophosphoglycerol, n-C14:0) | 2-Acyl-sn-glycero-3-phosphoglycerol (n-C14:0) + H2O → Glycerophosphoglycerol + H+ + tetradecanoate (n-C14:0) | cytosol | - | g.206609.CDS.3399 | -
Lysophospholipase L2 (2-acylglycerophosphoglycerol, n-C14:1) | 2-Acyl-sn-glycero-3-phosphoglycerol (n-C14:1) + H2O → Glycerophosphoglycerol + H+ + tetradecenoate (n-C14:1) | cytosol | - | g.206609.CDS.3399 | -
Lysophospholipase L2 (2-acylglycerophosphoglycerol, n-C16:0) | 2-Acyl-sn-glycero-3-phosphoglycerol (n-C16:0) + H2O → Glycerophosphoglycerol + H+ + Hexadecanoate (n-C16:0) | cytosol | - | g.206609.CDS.3399 | -
Lysophospholipase L2 (2-acylglycerophosphoglycerol, n-C16:1) | 2-Acyl-sn-glycero-3-phosphoglycerol (n-C16:1) + H2O → Glycerophosphoglycerol + H+ + Hexadecenoate (n-C16:1) | cytosol | - | g.206609.CDS.3399 | -
Lysophospholipase L2 (2-acylglycerophosphoglycerol, n-C18:0) | 2-Acyl-sn-glycero-3-phosphoglycerol (n-C18:0) + H2O → Glycerophosphoglycerol + H+ + octadecanoate (n-C18:0) | cytosol | - | g.206609.CDS.3399 | -
Lysophospholipase L2 (2-acylglycerophosphoglycerol, n-C18:1) | 2-Acyl-sn-glycero-3-phosphoglycerol (n-C18:1) + H2O → Glycerophosphoglycerol + H+ + octadecenoate (n-C18:1) | cytosol | - | g.206609.CDS.3399 | -
Phosphoethanolamine Cytidyltransferase | CTP + O-phosphonatoethanaminium(1-) + H+ → CDP-ethanolamine(1-) + Diphosphate | cytosol | 2.7.7.14 | g.206609.CDS.4429 | -

Subsystem: Glycerophospholipid metabolism